Exchange/demand reaction in Bacteroides sp 3 2 5
Subsystem of AGORA2 Bacteroides sp 3 2 5, a genome-scale metabolic model of Bacteroides sp 3 2 5, version 2.01. It holds 437 reactions and 102 genes.

- ATP + H2O => ADP + H+ + phosphate in the cytosol. Demand for ATP, Cytosolic, no gene assigned.
- => DNA replication in the cytosol. DNA replication, encoded by (457392.3.peg.1159 and 457392.3.peg.1281 and 457392.3.peg.143 and 457392.3.peg.1718 and 457392.3.peg.1951 and 457392.3.peg.2550 and 457392.3.peg.2556 and 457392.3.peg.2565 and 457392.3.peg.2692 and 457392.3.peg.3156 and 457392.3.peg.3380 and 457392.3.peg.3539 and 457392.3.peg.4295 and 457392.3.peg.482 and 457392.3.peg.755 and 457392.3.peg.883) or (457392.3.peg.1159 and 457392.3.peg.1281 and 457392.3.peg.1718 and 457392.3.peg.1951 and 457392.3.peg.2550 and 457392.3.peg.2556 and 457392.3.peg.2565 and 457392.3.peg.2692 and 457392.3.peg.3156 and 457392.3.peg.3380 and 457392.3.peg.3539 and 457392.3.peg.4253 and 457392.3.peg.4295 and 457392.3.peg.482 and 457392.3.peg.755 and 457392.3.peg.883) or (457392.3.peg.1159 and 457392.3.peg.143 and 457392.3.peg.1718 and 457392.3.peg.1951 and 457392.3.peg.2256 and 457392.3.peg.2550 and 457392.3.peg.2556 and 457392.3.peg.2565 and 457392.3.peg.2692 and 457392.3.peg.3156 and 457392.3.peg.3380 and 457392.3.peg.3539 and 457392.3.peg.4295 and 457392.3.peg.482 and 457392.3.peg.755 and 457392.3.peg.883) or (457392.3.peg.1159 and 457392.3.peg.143 and 457392.3.peg.1718 and 457392.3.peg.1951 and 457392.3.peg.2550 and 457392.3.peg.2556 and 457392.3.peg.2565 and 457392.3.peg.2692 and 457392.3.peg.2743 and 457392.3.peg.3156 and 457392.3.peg.3380 and 457392.3.peg.3539 and 457392.3.peg.4295 and 457392.3.peg.482 and 457392.3.peg.755 and 457392.3.peg.883) or (457392.3.peg.1159 and 457392.3.peg.143 and 457392.3.peg.1718 and 457392.3.peg.1951 and 457392.3.peg.2550 and 457392.3.peg.2556 and 457392.3.peg.2565 and 457392.3.peg.2692 and 457392.3.peg.3156 and 457392.3.peg.3265 and 457392.3.peg.3380 and 457392.3.peg.3539 and 457392.3.peg.4295 and 457392.3.peg.482 and 457392.3.peg.755 and 457392.3.peg.883) or (457392.3.peg.1159 and 457392.3.peg.143 and 457392.3.peg.1718 and 457392.3.peg.1951 and 457392.3.peg.2550 and 457392.3.peg.2556 and 457392.3.peg.2565 and 457392.3.peg.2692 and 457392.3.peg.3156 and 457392.3.peg.3380 and 457392.3.peg.3539 and 457392.3.peg.4285 and 457392.3.peg.4295 and 457392.3.peg.482 and 457392.3.peg.755 and 457392.3.peg.883) or (457392.3.peg.1159 and 457392.3.peg.1718 and 457392.3.peg.1951 and 457392.3.peg.2256 and 457392.3.peg.2550 and 457392.3.peg.2556 and 457392.3.peg.2565 and 457392.3.peg.2692 and 457392.3.peg.3156 and 457392.3.peg.3380 and 457392.3.peg.3539 and 457392.3.peg.4253 and 457392.3.peg.4295 and 457392.3.peg.482 and 457392.3.peg.755 and 457392.3.peg.883) or (457392.3.peg.1159 and 457392.3.peg.1718 and 457392.3.peg.1951 and 457392.3.peg.2550 and 457392.3.peg.2556 and 457392.3.peg.2565 and 457392.3.peg.2692 and 457392.3.peg.2743 and 457392.3.peg.3156 and 457392.3.peg.3380 and 457392.3.peg.3539 and 457392.3.peg.4253 and 457392.3.peg.4295 and 457392.3.peg.482 and 457392.3.peg.755 and 457392.3.peg.883) or (457392.3.peg.1159 and 457392.3.peg.1718 and 457392.3.peg.1951 and 457392.3.peg.2550 and 457392.3.peg.2556 and 457392.3.peg.2565 and 457392.3.peg.2692 and 457392.3.peg.3156 and 457392.3.peg.3265 and 457392.3.peg.3380 and 457392.3.peg.3539 and 457392.3.peg.4253 and 457392.3.peg.4295 and 457392.3.peg.482 and 457392.3.peg.755 and 457392.3.peg.883) or (457392.3.peg.1159 and 457392.3.peg.1718 and 457392.3.peg.1951 and 457392.3.peg.2550 and 457392.3.peg.2556 and 457392.3.peg.2565 and 457392.3.peg.2692 and 457392.3.peg.3156 and 457392.3.peg.3380 and 457392.3.peg.3539 and 457392.3.peg.4253 and 457392.3.peg.4285 and 457392.3.peg.4295 and 457392.3.peg.482 and 457392.3.peg.755 and 457392.3.peg.883).
- => Protein biosynthesis in the cytosol. Protein biosynthesis, encoded by 457392.3.peg.1051 and 457392.3.peg.1120 and 457392.3.peg.1200 and 457392.3.peg.1500 and 457392.3.peg.1540 and 457392.3.peg.1541 and 457392.3.peg.1543 and 457392.3.peg.1988 and 457392.3.peg.2026 and 457392.3.peg.2137 and 457392.3.peg.22 and 457392.3.peg.23 and 457392.3.peg.2471 and 457392.3.peg.25 and 457392.3.peg.2533 and 457392.3.peg.2582 and 457392.3.peg.2583 and 457392.3.peg.2588 and 457392.3.peg.2723 and 457392.3.peg.3093 and 457392.3.peg.3170 and 457392.3.peg.3171 and 457392.3.peg.3172 and 457392.3.peg.3219 and 457392.3.peg.3306 and 457392.3.peg.3341 and 457392.3.peg.3378 and 457392.3.peg.3548 and 457392.3.peg.3553 and 457392.3.peg.3560 and 457392.3.peg.3561 and 457392.3.peg.3562 and 457392.3.peg.3571 and 457392.3.peg.3572 and 457392.3.peg.3574 and 457392.3.peg.3575 and 457392.3.peg.3576 and 457392.3.peg.3577 and 457392.3.peg.3578 and 457392.3.peg.3579 and 457392.3.peg.3580 and 457392.3.peg.3581 and 457392.3.peg.3582 and 457392.3.peg.3583 and 457392.3.peg.3584 and 457392.3.peg.3585 and 457392.3.peg.3586 and 457392.3.peg.3587 and 457392.3.peg.3588 and 457392.3.peg.3589 and 457392.3.peg.3590 and 457392.3.peg.3591 and 457392.3.peg.3592 and 457392.3.peg.3593 and 457392.3.peg.3594 and 457392.3.peg.3598 and 457392.3.peg.3599 and 457392.3.peg.3600 and 457392.3.peg.3601 and 457392.3.peg.3603 and 457392.3.peg.3899 and 457392.3.peg.4078 and 457392.3.peg.4079 and 457392.3.peg.4080 and 457392.3.peg.4082 and 457392.3.peg.4103 and 457392.3.peg.4160 and 457392.3.peg.425 and 457392.3.peg.608 and 457392.3.peg.668 and 457392.3.peg.882 and 457392.3.peg.970.
- => RNA transcription in the cytosol. RNA transcription, encoded by 457392.3.peg.1054 and 457392.3.peg.1613 and 457392.3.peg.2555 and 457392.3.peg.2924 and 457392.3.peg.3563 and 457392.3.peg.3564 and 457392.3.peg.3602 and 457392.3.peg.907 and 457392.3.peg.951.
Boundary reactions, cytosol, leaves the system: 4-Hydroxy-benzyl alcohol; 5-deoxyribose; S-Adenosyl-4-methylthio-2-oxobutanoate; Biotin; 5-Deoxyadenosine; KDO(2)-lipid IV(A) with laurate; Protoheme; [ThiS protein].
Boundary reactions, extracellular space, both ways: 1-hydroxy S-ibuprofen; 1-hydroxy S-ibuprofen-glucuronide; 1-OH-midazolam-glucuronide; 1-OH-midazolam; 2-hydroxy-atorvastatin-acid / ortho-hydroxy-atorvastatin acid; 2-hydroxy-atorvastatin-acyl-glucuronide; 2-hydroxy-atorvastatin-lactone / ortho-hydroxy-atorvastatin lactone; 2-hydroxy-atorvastatin-lactone-glucuronide; 2-hydroxy-S-ibuprofen; 2-hydroxy S-ibuprofen-glucuronide; 2-Hydroxycarbamazepine; 2-Hydroxy Carbamazepine Glucuronide; 2-Hydroxymetronidazole; 2-Hydroxymetronidazole Glucuronide; 3-hydroxy S-ibuprofen; 3-hydroxy S-ibuprofen-glucuronide; 3-methoxy-acetaminophen; 3-Hydroxycarbamazepine; 3-Hydroxy Carbamazepine Glucuronide; 3-Hydroxydesloratadine; 3-Hydroxydesloratadine Glucuronide; 3-Hydroxy N-Desethylamiodarone (3-Hydroxy_MDEA) (M8); 3-Hydroxy N-Desethylamiodarone Glucuronide (3-Hydroxy_MDEA_Glc) (M15); 3-Hydroxymorphinan; 3-Hydroxymorphinan O-Glucuronide; 4-Dehydroxytempol; 4-Dehydroxytempol 1-O-Glucuronide; 4-OH-midazolam-glucuronide; 4-Hydroxydiclofenac; 4-Hydroxydiclofenac Glucuronide; 4-Hydroxybenzyl Ketoprofen; 4-Hydroxybenzyl Ketoprofen Glucuronide; 4-Hydroxy Levamisole (M1); 4-Hydroxy Levamisole Glucuronide; 4-Hydroxymethamphetamine; 4-Hydroxymethamphetamine Glucuronide; 4-Hydroxypropanolol; 4-Hydroxypropranolol Glucuronide; 4-Hydroxytriazolam; 4-Hydroxy Triazolam Glucuronide; 4-Hydroxyvoriconazole; 4-Hydroxyvoriconazole Glucuronide; 4-OH-midazolam; 5-Hydroxy-Sulfapyridine; 5-Hydroxy-Sulfapyridine-O-Glucuronide; 5-hydroxy-fluvastatin; 5-hydroxy-fluvastatin-glucuronide; 6-beta-OH-gliclazide; 6-beta-OH-gliclazide-glucuronide; 6-hydroxy-fluvastatin; 6-hydroxy-fluvastatin-glucuronide; 7-Aminoclonazepam; 7-beta-OH-gliclazide; 7-beta-OH-gliclazide-glucuronide; 7-Dehydrochenodeoxycholate; 3alpha,12alpha-Dihydroxy-7-oxo-5beta-cholanate; 7-hydroxy-Efavirenz; 7-hydroxy-Efavirenz Glucuronide; 8,14-Dihydroxyefavirenz; 8,14-Dihydroxyefavirenz Glucuronide; 8-hydroxy-Efavirenz; 8-hydroxy-Efavirenz Glucuronide; chenodeoxycholate; N-Hydroxylated Phenacetin; N-Hydroxylated Phenacetin Glucuronide; R-6-Hydroxywarfarin; R-6-Hydroxywarfarin Glucuronate; R-7-Hydroxywarfarin; R-7-Hydroxy Warfarin Glucuronate; R-8-Hydroxywarfarin; R-8-Hydroxywarfarin Glucuronate; S-4-Hydroxywarfarin; S-4-Hydroxywarfarin Glucuronate; S-6-Hydroxywarfarin; S-6-Hydroxywarfarin Glucuronate; Acetate; Acetyl 4-Aminobenzoylglycine; Acetyl 4-Aminobenzoylglycine Glucuronide; acetaminophen/ paracetamol; Acetaminophen Glucuronide; Acetaminophen glucuronide; Adenosine; Adenosylcobalamin; 4-Hydroxyalprazolam; 4-Hydroxyalprazolam Glucuronide; Alpha-Hydroxyalprazolam; Alpha-Hydroxyalprazolam Glucuronide; Desmethylalfentanil (AM14); Desmethylalfentanil Glucuronide (AM14 Glucuronide); AM1c (cyclosporine); AM1c-glucuronide (cyclosporine); N-(4-Hydroxyphenyl)Propanamide (AM5); N-(4-Hydroxyphenyl)Propanamide Glucuronide (AM5 Glucuronide); Desmethylnoralfentanil (AM6); Desmethylnoralfentanil Glucuronide (AM6 Glucuronide); Amiodarone; Carboxylamiodarone (M12); Carboxylamiodarone Glucuronide (M19); Amiodarone Glucuronide (M16); 4-Aminobenzoylglycine; 4-Aminobenzoylglycine Glucuronide; Oxidation Product Of M3 M6; Amantadine M6 Glucuronide; 7-Amino Nitrozepam; L-arabinose; Arabinotriose; Arsenobetaine; atorvastatin-acid; atorvastatin-acyl-glucuronide / G2; atorvastatin-ether-glucuronide -G1; atorvastatin-lactone; atorvastatin-lactone-ether-glucuronide / G3; (Bis-(P-Hydroxyphenyl)-Pyridyl-2-Methane; Bis-(P-Hydroxy-Phenyl)-Pyridyl-2-Methane Glucuronide; BILR 355; BILR M10; BILR M12; BILR M14; BILR M15; BILR M16; BILR M7; Brivudine; Bosentan; Bosentan Glucuronide; (E)-5-(2-Bromovinyl)Uracil; benzoate; Benzoic Acid Glucuronide; calcium(2+); S-carboxy ibuprofen; S-carboxy ibuprofen glucuronide; Cob(I)alamin; Cob(II)alamin; Carbamazepine; Carbamazepine Glucuronide; Cadmium; CD6168; CD6168 Glucuronide; Chloramphenicol; Chloramphenicol 3-Glucuronide; Cholate; Citrate; Chloride; Celecoxib; Carboxycelecoxib; Carboxycelecoxib Glucuronide; Celecoxib Glucuronide; Clopidogrel Carboxylic Acid; Clopidogrel Acyl-Beta-D-Glucuronide; Carbon dioxide; Co2+.
Boundary reactions, extracellular space, both ways: chromate; cerivastatin-M1; cerivastatin-M23; crotonobetaine; Cu2+; cerivastatin-M1-glucuronide; cerivastatin-M23-glucuronide; L-cysteine; Cytidine; Clonazepam; Deaminated Amiodarone (M5); Deaminated Amiodarone Glucuronide (M14); 2-deoxyadenosine; Diclofenac; Diclofenac Acyl Glucuronide; Deoxycytidine; Di-N-Desethylamiodarone (DDEA); Di-N-Desethylamiodarone Glucuronide Conjugate (DDEA_Glc); Desmethylastemizole; Desmethylastemozole Glucuronide; Gemcitabine; 2,2-Difluorodeoxyuridine; Deoxyguanosine; Digoxin; Digoxin 16-Glucuronide; Deoxyinosine; Deleobuvir; Deleobuvir Glucuronide; 5-O-Desmethyl Donepezil; 6-O-Desmethyldonepezil; Donepezil Metabolite M11; Donepezil Metabolite M12; Donepezil Metabolite M13; Donepezil Metabolite M14; Donepezil Metabolite M9; Etravarine Dihydroxylated (M4, M5, M6); Etravarine Dihydroxylated Glucuronide; Dihydroxyvoriconazole; Dihydroxyvoriconazole Glucuronide; Deoxyuridine; Dextrorphan; Dextrorphan O-Glucuronide; Efavirenz; Efavirenz Glucuronide; Eltrombopag; Eltrombopag Glucuronide (M2); Eltrombopag M3 (Glucuronide Conjugate); Eltrombopag M4 (Glucuronide Conjugate); Estradiol c; 17beta-estradiol 3-glucosiduronic acid; Estriol c; 16-Glucuronide-estriol; Estrone cytosol; estrone 3-glucosiduronic acid; Ezetimibe; Ezetimibe Glucuronide; Fe2+; Fe3+; Formate; D-Fructose; Fumarate; fluvastatin; fluvstatin-glucuronide; des-isopropyl-dihydro-fluvastatin-tetranor; des-isopropyl-dihydro-fluvastatin-tetranor-glucuronide; D-Galactose; D-Galacturonate; gamma-butyrobetaine; glucuronide-conjugate of 3-methoxy-acetaminophen; D-glucuronate; Galantamine; Galantamine Glucuronide; glycine betaine; Gemfibrozil; Gemfibrozil 1-O-Beta-Glucuronide; Gemfibrozil M1 (4-Ring Hydroxylated Metabolite); Gemfibrozil M2 (Benzyl Alcohol Metabolite); Gemfibrozil M3 (Benzoic Acid Metabolite); M3 Glucuronide; M2 Glucuronide; M1 Glucuronide; Guanosine; glucuronide-thiomethyl-acetaminophen conjugate; proton; Hydrogen; Water; Hydrogen sulfide; Hg2+; Hesperetin; Hesperetin 3,7-Diglucuronide; Hesperetin 3-O-Glucuronide (Aglycone Of Hesperidin); Hesperetin 3-O-Sulfate; Hesperetin 3-O-Glucuronide 7-Sulfate; Hesperetin 7-O-Glucuronide (Aglycone Of Hesperidin); Hesperetin 7-O-Sulfate; Hesperetin 7-O-Glucuronide 3-Sulfate; ibuprofen-S; ibuprofen acyl glucuronide; Indomethacin; Indomethacin Glucuronide; Inosine; Indinavir; Indanyl Glucuronide M1; Isobutyrate, 2-Methylpropanoate; Isocaproate; Isosorbide 5-Mononitrate; Isosorbide 5-Mononitrate 2-Beta-D-Glucuronide; Isovalerate, 3-Methylbutanoate; potassium; Ketoprofen (2-(3-Benzoylphenyl)Propionic Acid); Ketoprofen Glucuronide; D-lactate; L-lactate; Lactulose; L-leucine; Losartan-E3174/ losartan-M6; Losartan; Losartan-N1-glucuronide; Losartan-M4 (glucuronide derivative); Losartan-N2-glucuronide / Losartan-M7; L-lysine; mannotriose (beta-1,4); Midazolam; Midazolam Glucuronide; Midazolam-Glucuronide; L-methionine; magnesium; Misonidazole; Misonidazole Glucuronide; Mn2+; Menaquinone 8; Morphine; Morphine 3-Glucuronide; Morphine 6-Glucuronide; Metronidazole; Metronidazole Beta-D-Glucuronide; Sodium; Nicotinate; Nitrosochloramphenicol; Ammonium; Nitrite; Nisoldipine (M5); Nisoldipine (M5) Glucuronide; Norverapamil; Norverapamil Glucuronide; Nitrazepam, Benzalin, Neozepam; O2; O-Desmethylepigalantamine; O-Desmethylepigalantamine Glucuronide; O-Desmethylgalantamine.
Boundary reactions, extracellular space, both ways: O-Desmethylgalantamine Glucuronide; Etravarine Monohydroxylated (M1, M2, M3); Etravarine Monohydroxylated Glucuronide (M7); P-Hydroxyphenobarbital; Phenobarbital O-Glucuronide; Lead; p-Cresol; p-hydroxyphenylpropionic acid; 3-(3-Hydroxyphenyl)Propionate Glucuronide; Phenacetin Glucuronide; hydrogenphosphate; Pimelate; Propionate; Diphosphate; L-proline; Probenecid; Probenecid Acyl Beta-D-Glucuronide; Prontosil; Prontosil Glucuronide; Propranolol; Propranolol Glucuronide; Paroxetine Mi; Paroxetine Mii; Paroxetine Mii Glucuronide; Paroxetine Mi Glucuronide; Putrescine; pitavastatin; pitavastatin-glucuronide; pravastatin; pravastatin glucuronide; Pyridoxamine; Pyridoxal; Pyridoxine; R406; Lactam N-Glucuronide Of R406; R529; Glucuronide R529; R788 (Fostamatinib); Regorafenib; regorafenib-N-ß-glucuronide; Repaglinide; Repaglinide Acyl-Beta-D-Glucuronide; SKF 104557 (N-Despropyl Ropinirole); SKF 104557 Carbamyl Glucuronide; SKF 96990; SKF 96990 Glucuronide; Hydroxy Ropinirole; SKF 89124 Glucuronide; rosuvastatin; rosuvastatin-glucuronide; Sb-611855 (Intermediate Of M3); Sb_Y (Intermediate Of M4); SCH 488128; SCH 57871; SCH 57871 Glucuronide; Nw 1689 (N-Dealkylated Safinamide); Nw 1689 Acyl Glucuronide; Sulfathiazole; Sulfathiazole Glucuronide; simvastatin-acyl-glucuronide; 2-Sulfamoylacetylphenol; 2-Sulfamoylacetylphenol Glucuronide; simvastatin dihydroxy acid form; SN-38; SN38 glucuronide; sulfate; Spermidine; Sulfinpyrazone; Sulfinpyrazone Glucuronide; Sulfinpyrazone Sulfone; Sulfinpyrazone Sulfone Glucuronide; Sorivudine; Sitagliptin; Sitagliptin M3 (Ether Glucuronide Conjugate Of A Hydroxylated Derivative); Sitagliptin M4 (N-Carbomyl Glucuronide Conjugate); Stachyose; Succinate; N-(2-Methyl-3-Chlorophenyl)-Anthranilic Acid; Troglitazone; Troglitazone Glucuronide; thiomethyl-sulphoxide-conjugate-acetaminophen; Thymidine; Tolfenamic Acid; Tolfenamic Acid 1A; Tolfenamic Acid 1B; Tolfenamic Acid 1X; Tolfenamic Acid 2; Tolfenamic Acid 2A; Tolfenamic Acid 3; Tolfenamic Acid 4; N-(2-Hydroxymethyl-3-Chlorophenyl)-Anthranilic Acid; N-(2-Hydroxymethyl-3-Chloro-4-Hydroxyphenyl)-Anthranilic Acid; N-(2-Formyl-3-Chlorophenyl) Anthranilic Acid; N-(2-Methyl-3- Chloro-4-Hydroxyphenyl)-Anthranilic Acid; Tolfenamic Acid M4A; N-(2-Methyl-3-Chloro-5-Hydroxyphenyl)-Anthranilic Acid; Tolfenamic Acid M5A; Tolfenamic Acid M5B; N-(2-Carboxy-3-Chlorophenyl)-Anthranilic Acid; N-(2-Methyl-3-Chloro-4-Metoxyphenyl)-Anthranilic Acid; Telmisartan; Telmisartan Glucuronide; thiomethyl-conjugate-acetaminophen; Tolcapone; Tolcapone N-Acetyl Amino Metabolite; Tolcapone N-Acetyl Amino Glucuronide; Tolcapone Amine Derivative; Tolcapone Amine Glucuronide; Tolcapone 3-Beta-D-Glucuronide; Tempol 1-O-Glucuronide And 4-O-Glucoside; Tempol 4-O-Glucoside; Tempol 4-O-Glucuronide; Tempol Hydroxylamine; thiomethyl-sulphoxide-acetaminophen-glucuronide; uracil; Urea; Uridine; L-valine; Xanthine; aldehydo-D-xylose; Zinc.
Boundary reactions, cytosol, both ways: Produced biomass; 5,6-Dimethylbenzimidazole; Sulfur; Thiocarboxy-[ThiS protein].

Genes: 457392.3.peg.1159, 457392.3.peg.1281, 457392.3.peg.143, 457392.3.peg.1718, 457392.3.peg.1951, 457392.3.peg.2550, 457392.3.peg.2556, 457392.3.peg.2565, 457392.3.peg.2692, 457392.3.peg.3156, 457392.3.peg.3380, 457392.3.peg.3539, 457392.3.peg.4295, 457392.3.peg.482, 457392.3.peg.755, 457392.3.peg.883, 457392.3.peg.4253, 457392.3.peg.2256, 457392.3.peg.2743, 457392.3.peg.3265, 457392.3.peg.4285, 457392.3.peg.1051, 457392.3.peg.1120, 457392.3.peg.1200, 457392.3.peg.1500, 457392.3.peg.1540, 457392.3.peg.1541, 457392.3.peg.1543, 457392.3.peg.1988, 457392.3.peg.2026, 457392.3.peg.2137, 457392.3.peg.22, 457392.3.peg.23, 457392.3.peg.2471, 457392.3.peg.25, 457392.3.peg.2533, 457392.3.peg.2582, 457392.3.peg.2583, 457392.3.peg.2588, 457392.3.peg.2723, 457392.3.peg.3093, 457392.3.peg.3170, 457392.3.peg.3171, 457392.3.peg.3172, 457392.3.peg.3219, 457392.3.peg.3306, 457392.3.peg.3341, 457392.3.peg.3378, 457392.3.peg.3548, 457392.3.peg.3553, 457392.3.peg.3560, 457392.3.peg.3561, 457392.3.peg.3562, 457392.3.peg.3571, 457392.3.peg.3572, 457392.3.peg.3574, 457392.3.peg.3575, 457392.3.peg.3576, 457392.3.peg.3577, 457392.3.peg.3578, 457392.3.peg.3579, 457392.3.peg.3580, 457392.3.peg.3581, 457392.3.peg.3582, 457392.3.peg.3583, 457392.3.peg.3584, 457392.3.peg.3585, 457392.3.peg.3586, 457392.3.peg.3587, 457392.3.peg.3588, 457392.3.peg.3589, 457392.3.peg.3590, 457392.3.peg.3591, 457392.3.peg.3592, 457392.3.peg.3593, 457392.3.peg.3594, 457392.3.peg.3598, 457392.3.peg.3599, 457392.3.peg.3600, 457392.3.peg.3601, 457392.3.peg.3603, 457392.3.peg.3899, 457392.3.peg.4078, 457392.3.peg.4079, 457392.3.peg.4080, 457392.3.peg.4082, 457392.3.peg.4103, 457392.3.peg.4160, 457392.3.peg.425, 457392.3.peg.608, 457392.3.peg.668, 457392.3.peg.882, 457392.3.peg.970, 457392.3.peg.1054, 457392.3.peg.1613, 457392.3.peg.2555, 457392.3.peg.2924, 457392.3.peg.3563, 457392.3.peg.3564, 457392.3.peg.3602, 457392.3.peg.907, 457392.3.peg.951